AGORA2 Escherichia coli P0299483 3: Glycolysis/gluconeogenesis
Organism: Escherichia coli P0299483 3
33 reactions and 43 genes.

reaction | equation | compartment | EC | gene rule | PMID
6-phospho-beta-glucosidase | H2O + Salicin 6-phosphate -> 2-(Hydroxymethyl)phenol + D-Glucose 6-phosphate | cytosol | 3.2.1.86 | ECP02994833_RS07620 or ECP02994833_RS14550 or ECP02994833_RS03585 | -
alpha-D-Glucose 6-phosphate ketol-isomerase | D-Glucose 6-phosphate <-> beta-D-glucose 6-phosphate | cytosol | 5.3.1.9 | ECP02994833_RS02245 | -
beta-D-Glucose 6-phosphate ketol-isomerase | beta-D-glucose 6-phosphate <-> D-Fructose 6-phosphate | cytosol | 5.3.1.9 | ECP02994833_RS02245 | -
Phosphofructokinase | ATP + D-Fructose 6-phosphate -> ADP + D-Fructose 1,6-bisphosphate + H+ | cytosol | 2.7.1.11 | 1125650.3.2024_23.peg or 1125650.3.4416_22.peg | -
Fructose-Bisphosphate Aldolase | D-Fructose 1,6-bisphosphate <-> Dihydroxyacetone phosphate + Glyceraldehyde 3-phosphate | cytosol | 4.1.2.13 | 1125650.3.2450_4.peg or 1125650.3.3374_5.peg | -
Triose-Phosphate Isomerase | Dihydroxyacetone phosphate <-> Glyceraldehyde 3-phosphate | cytosol | 5.3.1.1 | 1125650.3.4419_45.peg | -
Glyceraldehyde-3-Phosphate Dehydrogenase | Glyceraldehyde 3-phosphate + NAD+ + phosphate <-> 3-Phospho-D-glyceroyl phosphate + H+ + NADH | cytosol | 1.2.1.12, 1.2.1.59 | 1125650.3.1723_11.peg | -
Acylphosphatase | 3-Phospho-D-glyceroyl phosphate + H2O -> 3-Phospho-D-glycerate + H+ + phosphate | cytosol | 3.6.1.7 | ECP02994833_RS17095 | -
Phosphoglycerate Kinase | 3-Phospho-D-glycerate + ATP <-> 3-Phospho-D-glyceroyl phosphate + ADP | cytosol | 2.7.2.3 | 1125650.3.3375_30.peg | -
Phosphoglycerate Mutase | D-Glycerate 2-phosphate <-> 3-Phospho-D-glycerate | cytosol | 5.4.2.1, 5.4.2.11, 5.4.2.12 | 1125650.3.1022_33.peg or 1125650.3.4993_33.peg | -
Fructose-Bisphosphatase | D-Fructose 1,6-bisphosphate + H2O -> D-Fructose 6-phosphate + phosphate | cytosol | 3.1.3.11 | 1125650.3.3384_10.peg or 1125650.3.4425_10.peg or 1125650.3.4827_8.peg | -
Glucose-6-Phosphate Isomerase | D-Glucose 6-phosphate <-> D-Fructose 6-phosphate | cytosol | 5.3.1.9 | 1125650.3.4490_27.peg | -
phosphoglucomutase | beta D-Glucose 1-phosphate <-> beta-D-glucose 6-phosphate | cytosol | 5.4.2.2 | ECP02994833_RS15505 | -
Phosphoglucomutase | D-Glucose 1-phosphate <-> D-Glucose 6-phosphate | cytosol | 5.4.2.2, 5.4.2.5, 5.4.2.8 | ECP02994833_RS18755 | -
Salicin 6 phosphate glucohydrolase | H2O + Salicin 6-phosphate -> 2-(Hydroxymethyl)phenol + beta-D-glucose 6-phosphate | cytosol | 3.2.1.86 | ECP02994833_RS08585 or (ECP02994833_RS07620 or ECP02994833_RS03585 or ECP02994833_RS14550) | -
Arbutin 6-phosphate glucohydrolase | Arbutin 6-phosphate + H2O -> D-Glucose 6-phosphate + Hydroquinone | cytosol | 3.2.1.86 | ECP02994833_RS14550 or ECP02994833_RS03585 or ECP02994833_RS07620 | -
Arbutin 6-phosphate glucohydrolase | Arbutin 6-phosphate + H2O -> beta-D-glucose 6-phosphate + Hydroquinone | cytosol | 3.2.1.86 | ECP02994833_RS08585 or (ECP02994833_RS07620 or ECP02994833_RS14550 or ECP02994833_RS03585) | -
Acetyl Coenzyme A Synthetase | Acetate + ATP + CoA -> Acetyl-CoA + AMP + Diphosphate | cytosol | 6.2.1.1 | ECP02994833_RS02020 | -
pyruvate dehydrogenase (dihydrolipoamide) reversible | S-Acetyldihydrolipoamide + CoA <-> Acetyl-CoA + dihydrolipoamide | cytosol | 2.3.1.12 | ECP02994833_RS21535 | -
pyruvate dehydrogenase (dihydrolipoamide dehydrogenase) | dihydrolipoamide + NAD+ -> H+ + lipoamide + NADH | cytosol | 1.8.1.4 | ECP02994833_RS21530 or ECP02994833_RS21530 or ECP02994833_RS20650 | -
alcohol dehydrogenase (ethanol) | Ethanol + NAD+ <-> Acetaldehyde + H+ + NADH | cytosol | 1.1.1.1, 1.1.1.71 | ECP02994833_RS14880 or ECP02994833_RS02800 or ECP02994833_RS15890 or ECP02994833_RS04235 or ECP02994833_RS27940 or ECP02994833_RS20450 | -
6-phospho-beta-glucosidase | 6-Phospho-beta-D-glucosyl-(1,4)-D-glucose + H2O -> D-Glucose 6-phosphate + D-glucose | cytosol | 3.2.1.86 | ECP02994833_RS07620 or ECP02994833_RS14550 or ECP02994833_RS03585 | -
aldose 1-epimerase (glucose), reversible | beta D-glucose <-> D-glucose | cytosol | 5.1.3.3 | ECP02994833_RS02785 or ECP02994833_RS18430 | -
Hexokinase (D-Glucose:ATP) | ATP + D-glucose -> ADP + D-Glucose 6-phosphate + H+ | cytosol | 2.7.1.1, 2.7.1.2 | ECP02994833_RS10205 | -
Enolase | D-Glycerate 2-phosphate <-> H2O + Phosphoenolpyruvate | cytosol | 4.2.1.11 | 1125650.3.3216_3.peg | -
Pyruvate Kinase | ADP + H+ + Phosphoenolpyruvate -> ATP + Pyruvate | cytosol | 2.7.1.40 | 1125650.3.1977_36.peg or 1125650.3.2166_36.peg | -
L-Lactate Dehydrogenase | L-lactate + NAD+ <-> H+ + NADH + Pyruvate | cytosol | 1.1.1.27 | ECP02994833_RS04155 | -
phosphoenolpyruvate synthase | ATP + H2O + Pyruvate -> AMP + 2 H+ + Phosphoenolpyruvate + phosphate | cytosol | 2.7.9.2 | ECP02994833_RS13860 | -
fructose-1-phosphate kinase | ATP + D-Fructose 1-phosphate -> ADP + D-Fructose 1,6-bisphosphate + H+ | cytosol | 2.7.1.56 | ECP02994833_RS11475 and unknown gene | -
Glucose-1-phosphatase, irreversible | D-Glucose 1-phosphate + H2O -> D-glucose + phosphate | cytosol | - | ECP02994833_RS16935 | -
glucose-1-phosphate adenylyltransferase | ATP + D-Glucose 1-phosphate + H+ -> ADP alpha-D-glucoside(2-) + Diphosphate | cytosol | 2.7.7.27 | ECP02994833_RS05060 and unknown gene | -
ATPD-glucose 6-phosphotransferase | ATP + beta D-glucose -> ADP + beta-D-glucose 6-phosphate + H+ | cytosol | 2.7.1.1 | ECP02994833_RS10205 | -
Phosphofructokinase | ATP + D-Tagatose 6-phosphate -> ADP + H+ + D-Tagatose 1,6-biphosphate | cytosol | 2.7.1.11 | (ECP02994833_RS11475 and unknown gene) or ECP02994833_RS02600 | -

Genes: ECP02994833_RS07620, ECP02994833_RS14550, ECP02994833_RS03585, ECP02994833_RS08585, ECP02994833_RS02020, ECP02994833_RS17095, ECP02994833_RS14880, ECP02994833_RS02800, ECP02994833_RS15890, ECP02994833_RS04235, ECP02994833_RS27940, ECP02994833_RS20450, 1125650.3.3216_3.peg, 1125650.3.2450_4.peg, 1125650.3.3374_5.peg, 1125650.3.3384_10.peg, 1125650.3.4425_10.peg, 1125650.3.4827_8.peg, ECP02994833_RS11475, ECP02994833_RS16935, ECP02994833_RS02245, ECP02994833_RS02785, ECP02994833_RS18430, 1125650.3.1723_11.peg, ECP02994833_RS05060, ECP02994833_RS10205, ECP02994833_RS04155, ECP02994833_RS21535, ECP02994833_RS21530, ECP02994833_RS20650, 1125650.3.2024_23.peg, 1125650.3.4416_22.peg, ECP02994833_RS02600, 1125650.3.4490_27.peg, 1125650.3.3375_30.peg, 1125650.3.1022_33.peg, 1125650.3.4993_33.peg, ECP02994833_RS18755, ECP02994833_RS15505, ECP02994833_RS13860, 1125650.3.1977_36.peg, 1125650.3.2166_36.peg, 1125650.3.4419_45.peg